Butanol Biosynthesis in Bacillus subtilis subsp. subtilis str. 168
Subsystem of Bacillus subtilis subsp. subtilis str. 168 SEED model (ModelSEED/ProjectNotebooks), a genome-scale metabolic model of Bacillus subtilis subsp. subtilis str. 168. It holds 4 reactions and 9 genes.

reaction | equation | compartment | EC | gene rule | PMID
(S)-3-Hydroxybutanoyl-CoA hydro-lyase | (S)-3-Hydroxybutyryl-CoA ⇌ H2O + Crotonyl-CoA | cytosol | 4.2.1.17 | (peg.1719) or (peg.2857) | -
Butanoyl-CoA:(acceptor) 2,3-oxidoreductase | NADH + H+ + Crotonyl-CoA → NAD + Butyryl-CoA | cytosol | 1.3.1.44 | (peg.2419) or (peg.3287) or (peg.3724) or (peg.452) | -
(S)-3-Hydroxybutanoyl-CoA:NADP+ oxidoreductase | NADP + (S)-3-Hydroxybutyryl-CoA ⇌ NADPH + H+ + Acetoacetyl-CoA | cytosol | 1.1.1.157 | peg.2420 | -
rxn02527 | NADH + H+ + Butanal ⇌ NAD + n-Butanol | cytosol | 1.1.1.- | peg.3139 and peg.3140 | -

Genes: peg.2419, peg.3287, peg.3724, peg.452, peg.1719, peg.2857, peg.2420, peg.3139, peg.3140